A KEGG organism pathway
Organism: Flavobacterium sp. CLA17 (Prokaryotes > Bacteria > Bacteroidota > Flavobacterium)
Projected from a reference pathway through KEGG orthologs, so not all of it need apply to this organism.
Only part of this genome's gene assignments is listed here.

[Reaction sequence 1 (genes listed for only part of it)]
Step 1: 5-Phospho-alpha-D-ribose 1-diphosphate <=> 1-(5-Phospho-D-ribosyl)-ATP. Reaction R01071.
Step 2: 1-(5-Phospho-D-ribosyl)-ATP => Phosphoribosyl-AMP. Reaction R04035.
Step 3: Phosphoribosyl-AMP => 5-(5-Phospho-D-ribosylaminoformimino)-1-(5-phosphoribosyl)-imidazole-4-carboxamide. Reaction R04037.
Step 4: 5-(5-Phospho-D-ribosylaminoformimino)-1-(5-phosphoribosyl)-imidazole-4-carboxamide <=> N-(5'-Phospho-D-1'-ribulosylformimino)-5-amino-1-(5''-phospho-D-ribosyl)-4-imidazolecarboxamide (R04640, EC 5.3.1.16). Catalysed by phosphoribosylformimino-5-aminoimidazole carboxamide ribotide isomerase: hisA (HAV12_012300).
Step 5: N-(5'-Phospho-D-1'-ribulosylformimino)-5-amino-1-(5''-phospho-D-ribosyl)-4-imidazolecarboxamide => D-erythro-1-(Imidazol-4-yl)glycerol 3-phosphate. N-(5'-Phospho-D-1'-ribulosylformimino)-5-amino-1-(5''-phospho-D-ribosyl)-4-imidazolecarboxamide + L-Glutamine <=> D-erythro-1-(Imidazol-4-yl)glycerol 3-phosphate + 1-(5'-Phosphoribosyl)-5-amino-4-imidazolecarboxamide + L-Glutamate (R04558, EC 4.3.2.10). Catalysed by imidazole glycerol-phosphate synthase subunit HisF: hisF (HAV12_012290); imidazole glycerol-phosphate synthase subunit HisH: hisH (HAV12_012305).
Step 6: D-erythro-1-(Imidazol-4-yl)glycerol 3-phosphate => 3-(Imidazol-4-yl)-2-oxopropyl phosphate. D-erythro-1-(Imidazol-4-yl)glycerol 3-phosphate <=> 3-(Imidazol-4-yl)-2-oxopropyl phosphate + H2O (R03457, EC 4.2.1.19). Catalysed by imidazoleglycerol-phosphate dehydratase / histidinol-phosphatase: hisB (HAV12_012310).
Step 7: 3-(Imidazol-4-yl)-2-oxopropyl phosphate <=> L-Histidinol phosphate. L-Histidinol phosphate + 2-Oxoglutarate <=> 3-(Imidazol-4-yl)-2-oxopropyl phosphate + L-Glutamate (R03243, EC 2.6.1.9). Catalysed by histidinol-phosphate aminotransferase: hisC (HAV12_012315).
Step 8: L-Histidinol phosphate => L-Histidinol. L-Histidinol phosphate + H2O <=> L-Histidinol + Orthophosphate (R03013, EC 3.1.3.15). Catalysed by imidazoleglycerol-phosphate dehydratase / histidinol-phosphatase: hisB.
Step 9: L-Histidinol => L-Histidinal. L-Histidinol + NAD+ <=> L-Histidinal + NADH + H+ (R03012, EC 1.1.1.23). Catalysed by histidinol dehydrogenase: hisD (HAV12_012320).
Step 10: L-Histidinal => L-Histidine. L-Histidinal + H2O + NAD+ <=> L-Histidine + NADH + H+ (R01163, EC 1.1.1.23). Catalysed by histidinol dehydrogenase: hisD.

[Further reactions]
Urocanate => 4-Imidazolone-5-propanoate. 4-Imidazolone-5-propanoate <=> Urocanate + H2O (R02914, EC 4.2.1.49). Catalysed by urocanate hydratase: HAV12_019055.
Imidazole-4-acetaldehyde => Imidazole-4-acetate. Imidazole-4-acetaldehyde + NAD+ + H2O <=> Imidazole-4-acetate + NADH + H+ (R04065, EC 1.2.1.3). Catalysed by aldehyde dehydrogenase (NAD+): HAV12_007305, HAV12_012925.

This pathway is Histidine metabolism - Flavobacterium sp. CLA17.
KEGG pathway flav00340
Class: Metabolism > Amino acid metabolism

[Modules complete in this genome]
Histidine biosynthesis, PRPP => histidine (M00026)
Histidine degradation, histidine => N-formiminoglutamate => glutamate (M00045)
